EMBL GEMs Streptomyces tsukubensis NRRL18488: Redox Metabolism
Organism: Streptomyces tsukubensis NRRL18488
4 reactions and 5 genes.
The model file names no subsystems; reactions are grouped by the subsystem or pathway that their identifiers have in BiGG, VMH, KEGG or MetaCyc, so a group may be only a fragment of its pathway.

- Formaldehyde + H2O + NAD+ => Formate + 2 H+ + NADH in the cytosol. Aldehyde dehydrogenase  formaldehyde  NAD (EC 1.2.1.46), encoded by B7R87_RS30595 [WP_006345132_1] or B7R87_RS18570 [WP_006347530_1] or B7R87_RS05050 [WP_006350163_1].
- Mycothiol (reduced) + Bimane => 2 H+ + Bimane conjugated mycothiol (mtb) in the cytosol. BMNMSHS, no gene assigned.
- ATP + L-Cysteine + 1D-myo-inositol 2-deoxy-D-glucopyranoside => AMP + 2 H+ + Diphosphate + Cys-1D-myo-inositol 2-deoxy-D-glucopyranoside in the cytosol. Cys-1D-myo-inositol 2-deoxy-D-glucopyranoside synthase, encoded by mshC [WP_006350180_1].
- Formyl-CoA + H2O => CoA + Formate + H+ in the cytosol. Formyl coa hydrolase (EC 3.1.2.10), encoded by B7R87_RS03035 [WP_006350556_1].

Genes: B7R87_RS30595, B7R87_RS18570, B7R87_RS05050, mshC, B7R87_RS03035